AGORA 1.03 Lactobacillus johnsonii NCC 533: Starch and sucrose metabolism
Organism: Lactobacillus johnsonii NCC 533
17 reactions and 8 genes.

- cellobiose + H2O -> 2 D-glucose in the cytosol. 1,4-beta-D-Glucan glucohydrolase (EC 3.2.1.21, 3.2.1.74), encoded by 257314.11.peg.207 or 257314.11.peg.596.
- H2O + alpha-Methyl-D-glucoside <-> D-glucose + methanol in the cytosol. beta-glucosidase (methyl-alpha-D-glucoside), encoded by 257314.11.peg.207 or 257314.11.peg.596.
- H2O + beta-Methylglucoside <-> D-glucose + methanol in the cytosol. beta-glucosidase, encoded by 257314.11.peg.207 or 257314.11.peg.596.
- Maltose + phosphate <-> beta D-Glucose 1-phosphate + D-glucose in the cytosol. Maltose phosphorylase, encoded by 257314.11.peg.226 and 257314.11.peg.226.
- phosphate + Trehalose <-> beta D-Glucose 1-phosphate + D-glucose in the cytosol. alpha,alpha-Trehalose:orthophosphate beta-D-glucosyltransferase, encoded by 257314.11.peg.226 and 257314.11.peg.226.
- cellobiose + H2O <-> 2 beta D-glucose in the cytosol. 1,4-beta-D-Glucan glucohydrolase, reversible, encoded by 257314.11.peg.207 or 257314.11.peg.596.
- Dextrin + 5 H2O -> 6 D-glucose in the cytosol. Maltodextrin glucosidase (dextrin), encoded by 257314.11.peg.224.
- H2O + Sucrose 6-phosphate -> D-Fructose + D-Glucose 6-phosphate in the cytosol. beta-fructofuranosidase (EC 3.2.1.26), no gene assigned.
- H2O + Isomaltose, Brachiose -> 2 D-glucose in the cytosol. Isomaltose 6-alpha-D-glucanohydrolase, encoded by 257314.11.peg.224.
- H2O + Maltose 6-phosphate -> D-Glucose 6-phosphate + D-glucose in the cytosol. maltose-6-phosphate hydrolase, encoded by 257314.11.peg.1672.
- H2O + maltoheptaose -> D-glucose + Maltohexaose in the cytosol. Maltodextrin glucosidase (maltoheptaose) (EC 3.2.1.20), encoded by 257314.11.peg.224.
- H2O + Maltohexaose -> D-glucose + maltopentaose in the cytosol. Maltodextrin glucosidase (maltohexaose) (EC 3.2.1.20), encoded by 257314.11.peg.224.
- H2O + maltopentaose -> D-glucose + Maltotetraose in the cytosol. Maltodextrin glucosidase (maltopentaose) (EC 3.2.1.20, 3.2.1.74), encoded by 257314.11.peg.224.
- H2O + Maltotetraose -> D-glucose + maltotriose in the cytosol. Maltodextrin glucosidase (maltotetraose), encoded by 257314.11.peg.224.
- H2O + maltotriose -> D-glucose + Maltose in the cytosol. Maltodextrin Glucosidase (Maltotriose) (EC 3.2.1.20), encoded by 257314.11.peg.224.
- H2O + Maltose -> 2 D-glucose in the cytosol. Alpha-Glucosidase (EC 3.2.1.20), encoded by 257314.11.peg.224 or (257314.11.peg.1740 or 257314.11.peg.603).
- H2O + alpha,alpha-Trehalose 6-phosphate -> D-Glucose 6-phosphate + D-glucose in the cytosol. trehalose-6-phosphate hydrolase (EC 3.2.1.122, 3.2.1.93), encoded by 257314.11.peg.618.

Genes: 257314.11.peg.207, 257314.11.peg.596, 257314.11.peg.224, 257314.11.peg.1740, 257314.11.peg.603, 257314.11.peg.1672, 257314.11.peg.226, 257314.11.peg.618